Amino acid metabolism: Valine, Leucine and Isoleucine biosynthesis in an organism or community that the file does not name
Subsystem of SRR9220540.asm1 (Gibbons-Lab/2021_microbiome_course_data), a genome-scale metabolic model of an organism or community that the file does not name. It holds 3 reactions and 4 genes.
The model file names no subsystems; reactions are grouped by the subsystem or pathway that their identifiers have in BiGG, VMH, KEGG or MetaCyc, so a group may be only a fragment of its pathway.

- 2-(alpha-Hydroxyethyl)thiamine diphosphate + Pyruvate → (S)-2-Acetolactate + Thiamine diphosphate in the cytosol. Acetolactate synthase (step 2), encoded by k141_2227_24 or k141_2274_33 or k141_2274_34.
- (S)-2-Aceto-2-hydroxybutanoate → (R)-3-Hydroxy-3-methyl-2-oxopentanoate in the cytosol. Ketol-acid reductoisomerase, encoded by k141_1574_3.
- (R)-3-Hydroxy-3-methyl-2-oxopentanoate + H+ + NADPH → (R)-2,3-Dihydroxy-3-methylpentanoate + NADP+ in the cytosol. Ketol-acid reductoisomerase, (R)-2,3-Dihydroxy-3-methylpentanoate forming, encoded by k141_1574_3.

Genes: k141_2227_24, k141_2274_33, k141_2274_34, k141_1574_3